A KEGG organism pathway
Organism: Pseudomonas putida S16 (Prokaryotes > Bacteria > other Gammaproteobacteria > Pseudomonas)
Genes are placed on KEGG's reference pathway by orthology. The organism may not use every step.

Genes
- PPS_1413: 30S ribosomal protein S1 [K02945]
- PPS_1186: 30S ribosomal protein S2 [K02967]
- PPS_0456: ribosomal protein S3 [K02982]
- PPS_0474: 30S ribosomal protein S4 [K02986]
- PPS_0467: 30S ribosomal protein S5 [K02988]
- PPS_4721: 30S ribosomal protein S6 [K02990]
- PPS_0446: 30S ribosomal protein S7 [K02992]
- PPS_0464: 30S ribosomal protein S8 [K02994]
- PPS_4377: 30S ribosomal protein S9 [K02996]
- PPS_0449: 30S ribosomal protein S10 [K02946]
- PPS_0473: 30S ribosomal protein S11 [K02948]
- PPS_0445: 30S ribosomal protein S12 [K02950]
- PPS_0472: 30S ribosomal protein S13 [K02952]
- PPS_0463: 30S ribosomal protein S14 [K02954]
- PPS_4555: 30S ribosomal protein S15 [K02956]
- PPS_1113: 30S ribosomal protein S16 [K02959]
- PPS_0459: 30S ribosomal protein S17 [K02961]
- PPS_4720: 30S ribosomal protein S18 [K02963]
- PPS_0454: 30S ribosomal protein S19 [K02965]
- PPS_0600: 30S ribosomal protein S20 [K02968]
- PPS_0385: 30S ribosomal protein S21 [K02970]
- PPS_0440: 50S ribosomal protein L1 [K02863]
- PPS_0453: 50S ribosomal protein L2 [K02886]
- PPS_0450: 50S ribosomal protein L3 [K02906]
- PPS_0451: 50S ribosomal protein L4 [K02926]
- PPS_0462: 50S ribosomal protein L5 [K02931]
- PPS_0465: 50S ribosomal protein L6 [K02933]
- PPS_0442: 50S ribosomal protein L7/L12 [K02935]
- PPS_4718: 50S ribosomal protein L9 [K02939]
- PPS_0441: 50S ribosomal protein L10 [K02864]
- PPS_0439: 50S ribosomal protein L11 [K02867]
- PPS_4378: 50S ribosomal protein L13 [K02871]
- PPS_0460: 50S ribosomal protein L14 [K02874]
- PPS_0469: 50S ribosomal protein L15 [K02876]
- PPS_0457: 50S ribosomal protein L16 [K02878]
- PPS_0476: 50S ribosomal protein L17 [K02879]
- PPS_0466: 50S ribosomal protein L18 [K02881]
- PPS_1116: 50S ribosomal protein L19 [K02884]
- PPS_2035: 50S ribosomal protein L20 [K02887]
- PPS_0687: ribosomal protein L21 [K02888]
- PPS_0455: 50S ribosomal protein L22 [K02890]
- PPS_0452: 50S ribosomal protein L23 [K02892]
- PPS_0461: 50S ribosomal protein L24 [K02895]
- PPS_0772: 50S ribosomal protein L25/general stress protein Ctc [K02897]
- PPS_0688: 50S ribosomal protein L27 [K02899]
- PPS_5133: 50S ribosomal protein L28 [K02902]
- PPS_0458: 50S ribosomal protein L29 [K02904]
- PPS_0468: 50S ribosomal protein L30 [K02907]
- PPS_4932: 50S ribosomal protein L31 [K02909]
- PPS_1544: 50S ribosomal protein L32 [K02911]
- PPS_5132: 50S ribosomal protein L33 [K02913]
- PPS_0008: 50S ribosomal protein L34 [K02914]
- PPS_2034: ribosomal protein L35 [K02916]
- PPS_0471: ribosomal protein L36 [K02919]
- PPS_r01: 16S ribosomal RNA [K01977]
- PPS_r05: 16S ribosomal RNA [K01977]
- PPS_r08: 16S ribosomal RNA [K01977]
- PPS_r11: 16S ribosomal RNA [K01977]
- PPS_r16: 16S ribosomal RNA [K01977]
- PPS_r19: 16S ribosomal RNA [K01977]
- PPS_r02: 23S ribosomal RNA [K01980]
- PPS_r06: 23S ribosomal RNA [K01980]
- PPS_r09: 23S ribosomal RNA [K01980]
- PPS_r12: 23S ribosomal RNA [K01980]
- PPS_r15: 23S ribosomal RNA [K01980]
- PPS_r18: 23S ribosomal RNA [K01980]
- PPS_r03: 5S ribosomal RNA [K01985]
- PPS_r04: 5S ribosomal RNA [K01985]
- PPS_r07: 5S ribosomal RNA [K01985]
- PPS_r10: 5S ribosomal RNA [K01985]
- PPS_r13: 5S ribosomal RNA [K01985]
- PPS_r14: 5S ribosomal RNA [K01985]
- PPS_r17: 5S ribosomal RNA [K01985]

This pathway is Ribosome - Pseudomonas putida S16.
KEGG pathway ppt03010
Class: Genetic Information Processing > Translation
